One subsystem of KBase model GCF_001281045.1, a genome-scale metabolic model of Spiroplasma cantharicola: 4 reactions and 1 gene.
The model file names no subsystems; reactions are grouped by the subsystem or pathway that their identifiers have in BiGG, VMH, KEGG or MetaCyc, so a group may be only a fragment of its pathway.

reaction | equation | compartment | EC | gene rule | PMID
L-glutamate 5-semialdehyde dehydratase (spontaneous) | L-Glutamate5-semialdehyde => H2O + H+ + 1-Pyrroline-5-carboxylate | cytosol | - | - | -
L-Proline:NADP+ 5-oxidoreductase | NADP + L-Proline <=> NADPH + 2 H+ + 1-Pyrroline-5-carboxylate | cytosol | 1.5.1.2 | SCANT_RS04700 | -
L-Proline:NAD+ 5-oxidoreductase | NAD + L-Proline <=> NADH + 2 H+ + 1-Pyrroline-5-carboxylate | cytosol | 1.5.1.2 | SCANT_RS04700 | -
L-ornithine carboxy-lyase (putrescine-forming) | Ornithine + H+ => CO2 + Putrescine | cytosol | 4.1.1.17 | - | -

Subsystem: Arginine and proline metabolism